backUp (SysBioChalmers/LiverCellMetabolismSimulation): Retinol metabolism
Organism: Homo sapiens
86 reactions and 132 genes.

- NADP+ + retinol -> H+ + NADPH + retinal in the endoplasmic reticulum. NADP-Retinol Dehydrogenase (EC 1.1.1.300), encoded by RDH11 or DHRS9 or RDH8 or RDH10 or RDH12 or DHRS3.
- H2O + NAD+ + retinal -> H+ + NADH + retinoate in the endoplasmic reticulum. Retinal:NAD+ Oxidoreductase (EC 1.2.1.36), encoded by ALDH1A2 or ALDH1A1.
- H+ + NADPH + O2 + retinoate -> 18-hydroxy-all-trans-retinoate + H2O + NADP+ in the endoplasmic reticulum. HMR_6658 (EC 1.14.14.1), encoded by CYP3A4 or CYP3A43 or CYP2D6 or CYP3A5 or CYP2C18 or CYP2E1 or CYP2J2 or CYP19A1 or CYP1B1 or CYP2C9 or CYP2C8 or CYP1A1 or CYP1A2 or CYP4B1 or CYP2U1 or CYP3A4 or CYP3A7 or CYP2C19 or CYP2S1 or CYP4F11 or CYP4Z1 or CYP4F12 or CYP4X1 or CYP4F8 or CYP2B6 or CYP2F1 or CYP2A13 or CYP2A7 or CYP2A6.
- 9-cis-retinoate <-> retinoate in the endoplasmic reticulum. HMR_6660, no gene assigned.
- 13-cis-retinoate <-> retinoate in the endoplasmic reticulum. HMR_6662, no gene assigned.
- 13-cis-retinal + H2O + NAD+ <-> H+ + NADH + retinoate in the endoplasmic reticulum. HMR_6674 (EC 1.2.1.36), encoded by ALDH1A2 or ALDH1A1.
- H+ + NADPH + O2 + retinoate -> 4-hydroxy-all-trans-retinoate + H2O + NADP+ in the endoplasmic reticulum. HMR_6701 (EC 1.14.-.-), encoded by CYP26A1.
- 4-hydroxy-all-trans-retinoate + NADPH + O2 -> 4-oxo-all-trans-retinoate + H+ + H2O + NADP+ in the endoplasmic reticulum. HMR_6703 (EC 1.14.-.-), encoded by CYP26B1.
- 4-hydroxy-all-trans-retinoate + UDP-glucuronate -> rac-4-hydroxy-4-O-(beta-D-glucuronide)-all-trans-retinoate + UDP in the endoplasmic reticulum. HMR_6705 (EC 2.4.1.17), encoded by UGT2B10 or UGT2A3 or UGT2B28 or UGT3A1 or UGT2B4 or UGT1A6 or UGT3A2 or UGT2B7 or UGT2A1 or UGT2B15 or UGT2B17 or UGT2B11 or UGT1A5 or UGT1A9 or UGT1A1 or ENSG00000242366 or UGT1A10 or UGT1A3 or UGT1A7 or UGT1A4.
- retinoate + UDP-glucuronate -> retinoyl-glucuronide + UDP in the endoplasmic reticulum. HMR_8713 (EC 2.4.1.17), encoded by ENSG00000242366 or UGT1A10.
- H+ + NADPH + O2 + retinal -> 4-OH-retinal + H2O + NADP+ in the endoplasmic reticulum. HMR_6649 (EC 1.14.14.1), encoded by CYP1A2.
- retinal -> 9-cis-retinal in the endoplasmic reticulum. HMR_6650, encoded by RBP2 or RBP1.
- 9-cis-retinal + H2O + NAD+ <-> 9-cis-retinoate + H+ + NADH in the endoplasmic reticulum. HMR_6652 (EC 1.2.1.36), encoded by ALDH1A2 or ALDH1A1.
- 9-cis-retinoate + NADPH + O2 -> 4-oxo-9-cis-retinoate + H+ + H2O + NADP+ in the endoplasmic reticulum. HMR_6665 (EC 1.14.-.-), encoded by CYP26B1.
- 4-oxo-9-cis-retinoate + UDP-glucuronate -> 4-oxo-9-cis-retinoyl-beta-glucuronide + UDP in the endoplasmic reticulum. HMR_6669 (EC 2.4.1.17), encoded by UGT2B10 or UGT2A3 or UGT2B28 or UGT3A1 or UGT2B4 or UGT1A6 or UGT3A2 or UGT2B7 or UGT2A1 or UGT2B15 or UGT2B17 or UGT2B11 or UGT1A5 or UGT1A9 or UGT1A1 or ENSG00000242366 or UGT1A10 or UGT1A3 or UGT1A7 or UGT1A4.
- 9-cis-retinoate + UDP-glucuronate -> 9-cis-retinoyl-beta-D-glucuronide + UDP in the endoplasmic reticulum. HMR_6667 (EC 2.4.1.17), encoded by UGT2B10 or UGT2A3 or UGT2B28 or UGT3A1 or UGT2B4 or UGT1A6 or UGT3A2 or UGT2B7 or UGT2A1 or UGT2B15 or UGT2B17 or UGT2B11 or UGT1A5 or UGT1A9 or UGT1A1 or ENSG00000242366 or UGT1A10 or UGT1A3 or UGT1A7 or UGT1A4.
- 9-cis-retinal + H+ + NADPH + O2 -> 4-OH-9-cis-retinal + H2O + NADP+ in the endoplasmic reticulum. HMR_6654 (EC 1.14.14.1), encoded by CYP1A2.
- 4-OH-9-cis-retinal + NADPH + O2 -> 4-oxo-9-cis-retinal + H+ + H2O + NADP+ in the endoplasmic reticulum. HMR_6656 (EC 1.14.14.1), encoded by CYP1A2.
- 13-cis-retinal <-> retinal in the endoplasmic reticulum. HMR_6673, no gene assigned.
- NAD+ + retinol -> H+ + NADH + retinal in the endoplasmic reticulum. Alcohol Dehydrogenase (EC 1.1.1.1, 1.1.1.105), encoded by HSD17B6 or RDH5 or ADHFE1 or SDR16C5 or ADH6 or ADH1A or ADH7 or ADH1B or ADH5 or ADH4 or ADH1C.
- H+ + NADPH + O2 + retinol -> 4-hydroxyvitamin A1 + H2O + NADP+ in the endoplasmic reticulum. HMR_6642 (EC 1.14.-.-), encoded by CYP26B1.
- 9-cis-retinal + H+ + NADH <-> 9-cis-retinol + NAD+ in the cytosol. HMR_6644 (EC 1.1.1.105), encoded by HSD17B6 or ENSG00000107618 or RDH5 or RDH16 or RLBP1 or SDR16C5 or DHRS4L2.
- 9-cis-retinal + H+ + NADPH + O2 -> 4-OH-9-cis-retinal + H2O + NADP+ in the cytosol. HMR_6653 (EC 1.14.14.1), encoded by CYP1A2.
- 4-OH-9-cis-retinal + NADPH + O2 -> 4-oxo-9-cis-retinal + H+ + H2O + NADP+ in the cytosol. HMR_6655 (EC 1.14.14.1), encoded by CYP1A2.
- 9,13-cis-retinoate <-> 9-cis-retinoate in the cytosol. HMR_6663 (EC 5.-.-.-), no gene assigned.
- 9-cis-retinoate <-> retinoate in the cytosol. HMR_6659, no gene assigned.
- H+ + NADPH + O2 + retinoate -> 18-hydroxy-all-trans-retinoate + H2O + NADP+ in the cytosol. HMR_6657 (EC 1.14.14.1), encoded by CYP3A4 or CYP3A43 or CYP2D6 or CYP3A5 or CYP2C18 or CYP2E1 or CYP2J2 or CYP19A1 or CYP1B1 or CYP2C9 or CYP2C8 or CYP1A1 or CYP1A2 or CYP4B1 or CYP2U1 or CYP3A4 or CYP3A7 or CYP2C19 or CYP2S1 or CYP4F11 or CYP4Z1 or CYP4F12 or CYP4X1 or CYP4F8 or CYP2B6 or CYP2F1 or CYP2A13 or CYP2A7 or CYP2A6.
- 13-cis-retinoate <-> retinoate in the cytosol. HMR_6661, no gene assigned.
- H+ + NADPH + O2 + retinoate -> 4-hydroxy-all-trans-retinoate + H2O + NADP+ in the cytosol. HMR_6700 (EC 1.14.-.-), encoded by CYP26A1.
- 4-hydroxy-all-trans-retinoate + NADPH + O2 -> 4-oxo-all-trans-retinoate + H+ + H2O + NADP+ in the cytosol. HMR_6702 (EC 1.14.-.-), encoded by CYP26B1.
- 4-hydroxy-all-trans-retinoate + UDP-glucuronate -> rac-4-hydroxy-4-O-(beta-D-glucuronide)-all-trans-retinoate + UDP in the cytosol. HMR_6704 (EC 2.4.1.17), encoded by UGT2B10 or UGT2A3 or UGT2B28 or UGT3A1 or UGT2B4 or UGT1A6 or UGT3A2 or UGT2B7 or UGT2A1 or UGT2B15 or UGT2B17 or UGT2B11 or UGT1A5 or UGT1A9 or UGT1A1 or ENSG00000242366 or UGT1A10 or UGT1A3 or UGT1A7 or UGT1A4.
- H+ + NADPH + retinoate -> H2O + NADP+ + retinal in the cytosol. HMR_8698, no gene assigned.
- H2O + NAD+ + retinal -> H+ + NADH + retinoate in the cytosol. HMR_6646 (EC 1.2.1.36), encoded by ALDH1A2 or ALDH1A1.
- H+ + NADPH + O2 + retinoate -> 4-hydroxyretinoic acid + H2O + NADP+ in the cytosol. HMR_8700, no gene assigned.
- O2 + 2 retinoate -> 2 4-oxo-13-cis-retinoate + 4 H+ in the cytosol. HMR_8703, no gene assigned.
- 13-cis-oxo-retinoate <-> 4-oxo-13-cis-retinoate + 2 H+ in the cytosol. HMR_8704, no gene assigned.
- ATP + CoA + retinoate -> AMP + PPi + retinoyl-CoA in the cytosol. HMR_8712, no gene assigned.
- H+ + NADPH + O2 + retinal -> 4-OH-retinal + H2O + NADP+ in the cytosol. HMR_6648 (EC 1.14.14.1), encoded by CYP1A2.
- retinal -> 11-cis-retinal in the cytosol. HMR_6651, encoded by RBP2 or RBP1.
- 11-cis-retinal + H+ + NADPH -> 11-cis-retinol + NADP+ in the cytosol. HMR_8709 (EC 1.1.1.105), encoded by HSD17B6 or ENSG00000107618 or RDH5 or RDH16 or RLBP1 or SDR16C5 or DHRS4L2.
- 11-cis-retinol + NAD+ -> 11-cis-retinal + H+ + NADH in the cytosol. HMR_6638 (EC 1.1.1.105), encoded by HSD17B6 or ENSG00000107618 or RDH5 or RDH16 or RLBP1 or SDR16C5 or DHRS4L2.
- 11-cis-retinol + PC-LD pool -> 11-cis-retinyl-palmitate + 1-lysolecithin pool in the cytosol. HMR_6639 (EC 2.3.1.135, 2.3.1.75), encoded by DGAT2 or RBP2 or RBP1 or LRAT or AWAT2 or DGAT1 or AWAT1.
- 11-cis-retinol + palmitoyl-CoA <-> 11-cis-retinyl-palmitate + CoA in the cytosol. HMR_6671 (EC 2.3.1.75, 2.3.1.76, 2.3.1.135), encoded by DGAT2 or AWAT2 or DGAT1 or LRAT or AWAT1.
- 11-cis-retinol <-> retinol in the cytosol. HMR_8711, no gene assigned.
- NADP+ + retinol -> H+ + NADPH + retinal in the cytosol. HMR_6630 (EC 1.1.1.300), encoded by RDH11 or DHRS9 or RDH8 or RDH10 or RDH12 or DHRS3.
- 13-cis-retinal <-> retinal in the cytosol. HMR 6672, no gene assigned.
- APE + H+ + H2O <-> PE-LD pool + retinal in the cytosol. HMR_6690, no gene assigned.
- A2PE-H2 + H2O <-> APE + H+ + retinal in the cytosol. HMR_6691, no gene assigned.
- 9-cis-retinal <-> retinal in the cytosol. HMR_8702, no gene assigned.
- NAD+ + retinol -> H+ + NADH + retinal in the cytosol. HMR_6631 (EC 1.1.1.1, 1.1.1.105), encoded by HSD17B6 or RDH5 or ADHFE1 or SDR16C5 or ADH6 or ADH1A or ADH7 or ADH1B or ADH5 or ADH4 or ADH1C.
- NADPH + O2 + retinol -> 4-oxoretinol + H+ + H2O + NADP+ in the cytosol. HMR_6634 (EC 1.14.-.-), encoded by CYP26A1.
- PC-LD pool + retinol -> 1-lysolecithin pool + retinyl-ester in the cytosol. HMR_6635 (EC 2.3.1.135, 2.3.1.75), encoded by DGAT2 or RBP2 or RBP1 or LRAT or AWAT2 or DGAT1 or AWAT1.
- H2O + retinyl-ester -> fatty acid-retinol pool + retinol in the cytosol. HMR_6636 (EC 3.1.1.1, 3.1.1.3), encoded by PNPLA4 or LIPE or PNPLA3 or LIPG or AADAC or DAGLA or RBP4 or CES5A or DAGLB or ENSG00000165862 or LIPC or CEL or CES3 or CES2 or PNLIP or PNPLA2 or LIPF or PNLIPRP1 or CES1 or PNLIPRP3.
- retinol -> anhydroretinol + H2O in the cytosol. HMR_6640 (EC 4.2.1.-), encoded by RPP14 or SCARF2.
- H+ + NADPH + O2 + retinol -> 4-hydroxyvitamin A1 + H2O + NADP+ in the cytosol. HMR_6641 (EC 1.14.-.-), encoded by CYP26B1.
- retinol -> 9-cis-retinol in the cytosol. HMR_6643, encoded by RBP2 or RBP1.
- retinol -> 13-cis-retinol in the cytosol. HMR_6645, encoded by RBP2 or RBP1.
- 13-cis-retinal + H+ + NADH <-> 13-cis-retinol + NAD+ in the cytosol. HMR_8710 (EC 1.1.1.315), encoded by RDH5.
- H2O + retinyl-ester -> 11-cis-retinol + fatty acid-retinol pool in the cytosol. HMR_6637 (EC 3.1.1.64), encoded by RPE65.
- 9-cis-retinoate + NADPH + O2 -> 4-oxo-9-cis-retinoate + H+ + H2O + NADP+ in the cytosol. HMR_6664 (EC 1.14.-.-), encoded by CYP26B1.
- 4-oxo-9-cis-retinoate + UDP-glucuronate <-> 4-oxo-9-cis-retinoyl-beta-glucuronide + UDP in the cytosol. HMR_6668 (EC 2.4.1.17), encoded by UGT2B10 or UGT2A3 or UGT2B28 or UGT3A1 or UGT2B4 or UGT1A6 or UGT3A2 or UGT2B7 or UGT2A1 or UGT2B15 or UGT2B17 or UGT2B11 or UGT1A5 or UGT1A9 or UGT1A1 or ENSG00000242366 or UGT1A10 or UGT1A3 or UGT1A7 or UGT1A4.
- 4-oxo-9-cis-retinoate + H+ + NADPH <-> 9-cis-4-oxo-13,14-dihydro-retinoate + NADP+ in the cytosol. HMR_6670 (EC 1.1.1.-), encoded by HSD17B14 or HSD3B7 or DHRS2 or HTATIP2 or ENSG00000112474 or RDH10 or MDH1B or RDH12 or CBR4 or CTBP1 or RDH13 or BDH2 or HSD11B1L or SDR9C7 or SDR16C5 or HSD11B2 or SDR42E2 or SDR42E1 or WWOX or AKR1C1 or ENSG00000196326 or ADH5 or AKR1B10 or HSD17B11 or AKR1C4 or HSD17B8 or ENSG00000225312 or AKR1B15 or ENSG00000228357 or ENSG00000228712 or ENSG00000232357 or RDH14.
- 9-cis-retinoate + UDP-glucuronate -> 9-cis-retinoyl-beta-D-glucuronide + UDP in the cytosol. HMR_6666 (EC 2.4.1.17), encoded by UGT2B10 or UGT2A3 or UGT2B28 or UGT3A1 or UGT2B4 or UGT1A6 or UGT3A2 or UGT2B7 or UGT2A1 or UGT2B15 or UGT2B17 or UGT2B11 or UGT1A5 or UGT1A9 or UGT1A1 or ENSG00000242366 or UGT1A10 or UGT1A3 or UGT1A7 or UGT1A4.
- 13-cis-retinal + H2O + NAD+ <-> 13-cis-retinoate + H+ + NADH in the endoplasmic reticulum. HMR_6676 (EC 1.2.1.36), encoded by ALDH1A2 or ALDH1A1.
- 13-cis-retinoate + UDP-glucuronate -> 13-cis-retinoyl-beta-D-glucuronide + UDP in the endoplasmic reticulum. HMR_6680 (EC 2.4.1.17), encoded by UGT2B10 or UGT2A3 or UGT2B28 or UGT3A1 or UGT2B4 or UGT1A6 or UGT3A2 or UGT2B7 or UGT2A1 or UGT2B15 or UGT2B17 or UGT2B11 or UGT1A5 or UGT1A9 or UGT1A1 or ENSG00000242366 or UGT1A10 or UGT1A3 or UGT1A7 or UGT1A4.
- 13-cis-retinoate + NADPH + O2 -> 4-oxo-13-cis-retinoate + H+ + H2O + NADP+ in the endoplasmic reticulum. HMR_6682 (EC 1.14.-.-), encoded by CYP26B1.
- 13-cis-retinoate + H+ + NADPH + O2 -> 5,6-epoxy-13-cis-retinoate + H2O + NADP+ in the endoplasmic reticulum. HMR_6684 (EC 1.14.-.-), encoded by CYP26B1.
- 5,6-epoxy-13-cis-retinoate + UDP-glucuronate -> rac-5,6-epoxy-retinoyl-beta-D-glucuronide + UDP in the endoplasmic reticulum. HMR_6686 (EC 2.4.1.17), encoded by UGT2B10 or UGT2A3 or UGT2B28 or UGT3A1 or UGT2B4 or UGT1A6 or UGT3A2 or UGT2B7 or UGT2A1 or UGT2B15 or UGT2B17 or UGT2B11 or UGT1A5 or UGT1A9 or UGT1A1 or ENSG00000242366 or UGT1A10 or UGT1A3 or UGT1A7 or UGT1A4.
- 13-cis-retinoate + UDP-glucuronate -> 13-cis-retinoyl-glucuronide + UDP in the endoplasmic reticulum. HMR_8717 (EC 2.4.1.17), encoded by ENSG00000242366 or UGT1A10.
- 13-cis-retinal + H+ + NADPH + O2 -> 4-OH-13-cis-retinal + H2O + NADP+ in the endoplasmic reticulum. HMR_6678 (EC 1.14.-.-), encoded by CYP26A1.
- A2PE-H2 + FAD <-> A2PE + FADH2 in the cytosol. HMR_6692, no gene assigned.
- A2PE + H2O <-> N-retinylidene-N-retinylethanolamine + phosphatidate-LD-PE pool in the cytosol. HMR_6693, no gene assigned.
- N-retinylidene-N-retinylethanolamine <-> iso-A2E(13-cis) in the cytosol. HMR_6694, no gene assigned.
- N-retinylidene-N-retinylethanolamine <-> iso-A2E(11-cis) in the cytosol. HMR_6695, no gene assigned.
- N-retinylidene-N-retinylethanolamine <-> iso-A2E(9-cis) in the cytosol. HMR_6697, no gene assigned.
- N-retinylidene-N-retinylethanolamine <-> iso-A2E(9,13-di-cis) in the cytosol. HMR_6699, no gene assigned.
- beta-carotene + O2 -> 2 retinal in the cytosol. HMR_8697 (EC 3.1.6.14), encoded by BCO1.
- 13-cis-retinal + H2O + NAD+ -> 13-cis-retinoate + H+ + NADH in the cytosol. HMR_6675 (EC 1.2.1.36), encoded by ALDH1A2 or ALDH1A1.
- 13-cis-retinoate + UDP-glucuronate -> 13-cis-retinoyl-glucuronide + UDP in the cytosol. HMR_6679 (EC 2.4.1.17), encoded by UGT2B10 or UGT2A3 or UGT2B28 or UGT3A1 or UGT2B4 or UGT1A6 or UGT3A2 or UGT2B7 or UGT2A1 or UGT2B15 or UGT2B17 or UGT2B11 or UGT1A5 or UGT1A9 or UGT1A1 or ENSG00000242366 or UGT1A10 or UGT1A3 or UGT1A7 or UGT1A4.
- 13-cis-retinoate + NADPH + O2 -> 4-oxo-13-cis-retinoate + H+ + H2O + NADP+ in the cytosol. HMR_6681 (EC 1.14.-.-), encoded by CYP26B1.
- 13-cis-retinoate + H+ + NADPH + O2 -> 5,6-epoxy-13-cis-retinoate + H2O + NADP+ in the cytosol. HMR_6683 (EC 1.14.-.-), encoded by CYP26B1.
- 5,6-epoxy-13-cis-retinoate + UDP-glucuronate -> rac-5,6-epoxy-retinoyl-beta-D-glucuronide + UDP in the cytosol. HMR_6685 (EC 2.4.1.17), encoded by UGT2B10 or UGT2A3 or UGT2B28 or UGT3A1 or UGT2B4 or UGT1A6 or UGT3A2 or UGT2B7 or UGT2A1 or UGT2B15 or UGT2B17 or UGT2B11 or UGT1A5 or UGT1A9 or UGT1A1 or ENSG00000242366 or UGT1A10 or UGT1A3 or UGT1A7 or UGT1A4.
- 13-cis-retinoate + H+ + NADPH + O2 -> 5,8-epoxy-13-cis-retinoate + H2O + NADP+ in the cytosol. HMR_6687 (EC 1.14.-.-), encoded by CYP26B1.
- 13-cis-retinoate + H+ + NADPH -> 13-cis-retinal + H2O + NADP+ in the cytosol. HMR_8699, no gene assigned.
- 13-cis-retinal + H+ + NADPH + O2 -> 4-OH-13-cis-retinal + H2O + NADP+ in the cytosol. HMR_6677 (EC 1.14.-.-), encoded by CYP26A1.
- 2 13-cis-retinoate + O2 -> 2 13-cis-oxo-retinoate in the cytosol. HMR_8706, no gene assigned.

Genes: RDH11, DHRS9, RDH8, RDH10, RDH12, DHRS3, HSD17B6, RDH5, ADHFE1, SDR16C5, ADH6, ADH1A, ADH7, ADH1B, ADH5, ADH4, ADH1C, CYP26A1, DGAT2, RBP2, RBP1, LRAT, AWAT2, DGAT1, AWAT1, PNPLA4, LIPE, PNPLA3, LIPG, AADAC, DAGLA, RBP4, CES5A, DAGLB, ENSG00000165862, LIPC, CEL, CES3, CES2, PNLIP, PNPLA2, LIPF, PNLIPRP1, CES1, PNLIPRP3, RPE65, ENSG00000107618, RDH16, RLBP1, DHRS4L2, RPP14, SCARF2, CYP26B1, ALDH1A2, ALDH1A1, CYP1A2, CYP3A4, CYP3A43, CYP2D6, CYP3A5, CYP2C18, CYP2E1, CYP2J2, CYP19A1, CYP1B1, CYP2C9, CYP2C8, CYP1A1, CYP4B1, CYP2U1, CYP3A7, CYP2C19, CYP2S1, CYP4F11, CYP4Z1, CYP4F12, CYP4X1, CYP4F8, CYP2B6, CYP2F1, CYP2A13, CYP2A7, CYP2A6, UGT2B10, UGT2A3, UGT2B28, UGT3A1, UGT2B4, UGT1A6, UGT3A2, UGT2B7, UGT2A1, UGT2B15, UGT2B17, UGT2B11, UGT1A5, UGT1A9, UGT1A1, ENSG00000242366, UGT1A10, UGT1A3, UGT1A7, UGT1A4, HSD17B14, HSD3B7, DHRS2, HTATIP2, ENSG00000112474, MDH1B, CBR4, CTBP1, RDH13, BDH2, HSD11B1L, SDR9C7, HSD11B2, SDR42E2, SDR42E1, WWOX, AKR1C1, ENSG00000196326, AKR1B10, HSD17B11, AKR1C4, HSD17B8, ENSG00000225312, AKR1B15, ENSG00000228357, ENSG00000228712, ENSG00000232357, RDH14, BCO1